Cardiolipin Biosynthesis CL(10:0/a-15:0/i-19:0/i-24:0) (SMP0179865)

Organism: Homo sapiens
Category: Metabolite Pathway / Metabolic

Summary
Cardiolipin (CL) is an important component of the inner mitochondrial membrane where it constitutes about 20% of the total lipid composition. It is essential for the optimal function of numerous enzymes that are involved in mitochondrial energy metabolism (Wikipedia). Cardiolipin biosynthesis occurs mainly in the mitochondria, but there also exists an alternative synthesis route for CDP-diacylglycerol that takes place in the endoplasmic reticulum. This second route may supplement this pathway. All membrane-localized enzymes are coloured dark green in the image. First, dihydroxyacetone phosphate (or glycerone phosphate) from glycolysis is used by the cytosolic enzyme glycerol-3-phosphate dehydrogenase [NAD(+)] to synthesize sn-glycerol 3-phosphate. Second, the mitochondrial outer membrane enzyme glycerol-3-phosphate acyltransferase esterifies an acyl-group to the sn-1 position of sn-glycerol 3-phosphate to form 1-acyl-sn-glycerol 3-phosphate (lysophosphatidic acid or LPA). Third, the enzyme 1-acyl-sn-glycerol-3-phosphate acyltransferase converts LPA into phosphatidic acid (PA or 1,2-diacyl-sn-glycerol 3-phosphate) by esterifying an acyl-group to the sn-2 position of the glycerol backbone. PA is then transferred to the inner mitochondrial membrane to continue cardiolipin synthesis. Fourth, magnesium-dependent phosphatidate cytidylyltransferase catalyzes the conversion of PA into CDP-diacylglycerol. Fifth, CDP-diacylglycerol--glycerol-3-phosphate 3-phosphatidyltransferase synthesizes phosphatidylglycerophosphate (PGP). Sixth, phosphatidylglycerophosphatase and protein-tyrosine phosphatase dephosphorylates PGP to form phosphatidylglycerol (PG). Last, cardiolipin synthase catalyzes the synthesis of cardiolipin by transferring a phosphatidyl group from a second CDP-diacylglycerol to PG. It requires a divalent metal cation cofactor.

Reactions among these elements
1. Dihydroxyacetone phosphate + NADH => Glycerol 3-phosphate + NAD; enzyme: Glycerol-3-phosphate dehydrogenase [NAD(+)], cytoplasmic (GPD1)
2. Decanoyl-CoA + Glycerol 3-phosphate => Coenzyme A + LysoPA(10:0/0:0); enzyme: Glycerol-3-phosphate acyltransferase (GPAM), glycerol-3-phosphate acyltransferase
3. LysoPA(10:0/0:0) + Anteisopentadecanoyl-CoA => Coenzyme A + PA(10:0/a-15:0); enzyme: 1-Acyl-sn-glycerol-3-phosphate acyltransferase epsilon

Proteins
Glycerol-3-phosphate dehydrogenase [NAD(+)], cytoplasmic (GPD1, P21695); 1-Acyl-sn-glycerol-3-phosphate acyltransferase epsilon (AGPAT5, Q9NUQ2); Phosphatidate cytidylyltransferase 2 (CDS2, O95674); CDP-diacylglycerol--glycerol-3-phosphate 3-phosphatidyltransferase, mitochondrial (PGS1, Q32NB8); Phosphatidylglycerophosphatase and protein-tyrosine phosphatase 1 (PTPMT1, Q8WUK0); Cardiolipin synthase (CRLS1, Q9UJA2); Glycerol-3-phosphate acyltransferase

Genes in the diagram
GPAM

Metabolites
Anteisopentadecanoyl-CoA; CDP-DG(i-19:0/i-24:0); Coenzyme A; Cytidine monophosphate; Cytidine triphosphate; Decanoyl-CoA; Dihydroxyacetone phosphate; Glycerol 3-phosphate; Hydrogen Ion; LysoPA(10:0/0:0); NAD; NADH; PA(10:0/a-15:0); PG(16:0/16:0); Phosphate; Pyrophosphate; Water

References
PMID 16678169, PMID 21173190, PMID 22409430, PMID 18238778, PMID 16460752, PMID 24549054, PMID 7772607, PMID 14702039, PMID 17974005